Pathway: Biosynthesis of cofactors - Paraburkholderia caribensis (part 1 of 2)
KEGG pathway bcai01240
Organism: Paraburkholderia caribensis (Prokaryotes > Bacteria > Betaproteobacteria > Paraburkholderia)
Genes are placed on KEGG's reference pathway by orthology. The organism may not use every step.
Class: Pathway map

Heme biosynthesis, plants and bacteria, glutamate => heme (module M00121, complete in this genome)
(1) L-Glutamate => L-Glutamyl-tRNA(Glu). tRNA(Glu) + L-Glutamate + ATP <=> L-Glutamyl-tRNA(Glu) + Diphosphate + AMP (R05578, EC 6.1.1.17). Catalysed by glutamyl-tRNA synthetase: K788_0003730.
(2) L-Glutamyl-tRNA(Glu) => (S)-4-Amino-5-oxopentanoate. L-Glutamyl-tRNA(Glu) + NADPH + H+ <=> (S)-4-Amino-5-oxopentanoate + tRNA(Glu) + NADP+ (R04109, EC 1.2.1.70). Catalysed by glutamyl-tRNA reductase: K788_0002646.
(3) (S)-4-Amino-5-oxopentanoate => 5-Aminolevulinate. 5-Aminolevulinate <=> (S)-4-Amino-5-oxopentanoate (R02272, EC 5.4.3.8). Catalysed by glutamate-1-semialdehyde 2,1-aminomutase: K788_0005830.
(4) 5-Aminolevulinate => Porphobilinogen. 2 5-Aminolevulinate <=> Porphobilinogen + 2 H2O (R00036, EC 4.2.1.24). Catalysed by porphobilinogen synthase: K788_0007748.
(5) Porphobilinogen => Hydroxymethylbilane. 4 Porphobilinogen + H2O <=> Hydroxymethylbilane + 4 Ammonia (R00084, EC 2.5.1.61). Catalysed by hydroxymethylbilane synthase: K788_0008098.
(6) Hydroxymethylbilane => Uroporphyrinogen III. Hydroxymethylbilane <=> Uroporphyrinogen III + H2O (R03165, EC 4.2.1.75). Catalysed by uroporphyrinogen III methyltransferase / synthase: K788_0008099.
(7) Uroporphyrinogen III => Coproporphyrinogen III. Uroporphyrinogen III <=> Coproporphyrinogen III + 4 CO2 (R03197, EC 4.1.1.37). Catalysed by uroporphyrinogen decarboxylase: K788_0003631.
(8) Coproporphyrinogen III => Protoporphyrinogen IX. Coproporphyrinogen III + Oxygen <=> Protoporphyrinogen IX + 2 CO2 + 2 H2O (R03220, EC 1.3.3.3). Catalysed by coproporphyrinogen III oxidase: K788_0006651. Alternatively: Coproporphyrinogen III + 2 S-Adenosyl-L-methionine <=> Protoporphyrinogen IX + 2 CO2 + 2 L-Methionine + 2 5'-Deoxyadenosine (R06895, EC 1.3.98.3). Catalysed by oxygen-independent coproporphyrinogen III oxidase: K788_0005850.
(9) Protoporphyrinogen IX => Protoporphyrin. Protoporphyrinogen IX + 3 Acceptor <=> Protoporphyrin + 3 Reduced acceptor (R12605, EC 1.3.99.-). Catalysed by protoporphyrinogen IX oxidase: K788_0006910.
(10) Protoporphyrin => Heme. Protoporphyrin + Fe2+ <=> Heme + 2 H+ (R00310, EC 4.98.1.1). Catalysed by protoporphyrin/coproporphyrin ferrochelatase: K788_0004857.

Cobalamin biosynthesis, cobyrinate a,c-diamide => cobalamin (module M00122, complete in this genome)
(1) Cob(II)yrinate a,c diamide => Adenosyl cobyrinate a,c diamide. 2 ATP + 2 Cob(II)yrinate a,c diamide + [Reduced NADPH---hemoprotein reductase] <=> 2 Triphosphate + 2 Adenosyl cobyrinate a,c diamide + [Oxidized NADPH---hemoprotein reductase] (R12184, EC 2.5.1.17). Catalysed by cob(I)alamin adenosyltransferase: K788_0004844; cob(I)alamin adenosyltransferase: K788_0002792.
(2) Adenosyl cobyrinate a,c diamide => Adenosyl cobyrinate hexaamide. Adenosyl cobyrinate a,c diamide + 4 L-Glutamine + 4 ATP + 4 H2O <=> Adenosyl cobyrinate hexaamide + 4 L-Glutamate + 4 Orthophosphate + 4 ADP (R05225, EC 6.3.5.10). Catalysed by adenosylcobyric acid synthase: K788_00040485.
(3) Adenosyl cobyrinate hexaamide => Adenosyl cobinamide. ATP + Adenosyl cobyrinate hexaamide + (R)-1-Aminopropan-2-ol <=> ADP + Orthophosphate + Adenosyl cobinamide (R07302, EC 6.3.1.10). Catalysed by cobalamin biosynthesis protein CobC: K788_0008070; adenosylcobinamide-phosphate synthase: K788_0003411, K788_0008071.
(4) Adenosyl cobinamide => Adenosyl cobinamide phosphate. Adenosyl cobinamide + ATP <=> Adenosyl cobinamide phosphate + ADP (R05221, EC 2.7.1.156). Catalysed by adenosylcobinamide kinase / adenosylcobinamide-phosphate guanylyltransferase: K788_00040480. Alternatively: Adenosyl cobinamide + GTP <=> Adenosyl cobinamide phosphate + GDP (R06558, EC 2.7.1.156). Catalysed by adenosylcobinamide kinase / adenosylcobinamide-phosphate guanylyltransferase: K788_00040480.
- Alternative to steps 3-4: Adenosyl cobyrinate hexaamide => Adenosyl cobinamide phosphate. Adenosyl cobyrinate hexaamide + D-1-Aminopropan-2-ol O-phosphate + ATP <=> Adenosyl cobinamide phosphate + ADP + Orthophosphate (R06529, EC 6.3.1.10). Catalysed by cobalamin biosynthesis protein CobC: K788_0008070; adenosylcobinamide-phosphate synthase: K788_0003411, K788_0008071.
(5) Adenosyl cobinamide phosphate => Adenosine-GDP-cobinamide. Adenosyl cobinamide phosphate + GTP <=> Adenosine-GDP-cobinamide + Diphosphate (R05222, EC 2.7.7.62). Catalysed by adenosylcobinamide kinase / adenosylcobinamide-phosphate guanylyltransferase: K788_00040480.
(6) New starting compound: Dimethylbenzimidazole => N1-(5-Phospho-alpha-D-ribosyl)-5,6-dimethylbenzimidazole. Nicotinate D-ribonucleotide + Dimethylbenzimidazole <=> Nicotinate + N1-(5-Phospho-alpha-D-ribosyl)-5,6-dimethylbenzimidazole + H+ (R04148, EC 2.4.2.21). Catalysed by nicotinate-nucleotide--dimethylbenzimidazole phosphoribosyltransferase: K788_0008066.
(7) N1-(5-Phospho-alpha-D-ribosyl)-5,6-dimethylbenzimidazole => alpha-Ribazole. N1-(5-Phospho-alpha-D-ribosyl)-5,6-dimethylbenzimidazole + H2O <=> alpha-Ribazole + Orthophosphate (R04594, EC 3.1.3.73). Catalysed by alpha-ribazole phosphatase: K788_0008068.
(8) Adenosine-GDP-cobinamide + alpha-Ribazole => Cobamide coenzyme. Cobamide coenzyme + GMP <=> Adenosine-GDP-cobinamide + alpha-Ribazole (R05223, EC 2.7.8.26). Catalysed by adenosylcobinamide-GDP ribazoletransferase: K788_0008067.

Ubiquinone biosynthesis, prokaryotes, chorismate (+ polyprenyl-PP) => ubiquinol (module M00117, complete in this genome)
(1) Chorismate <=> 4-Hydroxybenzoate. 4-Hydroxybenzoate + Pyruvate <=> Chorismate (R01302, EC 4.1.3.40). Catalysed by chorismate lyase: K788_0006602.
(2) 4-Hydroxybenzoate + all-trans-Polyprenyl diphosphate => 4-Hydroxy-3-polyprenylbenzoate. all-trans-Polyprenyl diphosphate + 4-Hydroxybenzoate <=> 4-Hydroxy-3-polyprenylbenzoate + Diphosphate (R05000, EC 2.5.1.39). Catalysed by 4-hydroxybenzoate polyprenyltransferase: K788_0004838.
(3) 4-Hydroxy-3-polyprenylbenzoate => 2-Polyprenylphenol. 2-Polyprenylphenol + CO2 <=> 4-Hydroxy-3-polyprenylbenzoate (R04985, EC 4.1.1.98). Catalysed by 4-hydroxy-3-polyprenylbenzoate decarboxylase: K788_0005837; flavin prenyltransferase: K788_0002642, K788_0007028, K788_0007093.
(4) 2-Polyprenylphenol => 2-Polyprenyl-6-hydroxyphenol. 2-Polyprenylphenol + NADPH + H+ + Oxygen <=> 2-Polyprenyl-6-hydroxyphenol + NADP+ + H2O (R08768, EC 1.14.13.240). Catalysed by 2-polyprenylphenol 6-hydroxylase: K788_0002661.
(5) 2-Polyprenyl-6-hydroxyphenol => 2-Polyprenyl-6-methoxyphenol. 2-Polyprenyl-6-hydroxyphenol + S-Adenosyl-L-methionine <=> 2-Polyprenyl-6-methoxyphenol + S-Adenosyl-L-homocysteine (R08769, EC 2.1.1.222). Catalysed by 2-polyprenyl-6-hydroxyphenyl methylase / 3-demethylubiquinone-9 3-methyltransferase: K788_0003372.
(6) 2-Polyprenyl-6-methoxyphenol => 2-Methoxy-6-all-trans-polyprenyl-1,4-benzoquinol. 2-Polyprenyl-6-methoxyphenol + Oxygen <=> 2-Methoxy-6-all-trans-polyprenyl-1,4-benzoquinol + H2O (R12658, EC 1.14.13.-). Catalysed by 2-octaprenyl-6-methoxyphenol hydroxylase: K788_0004802.
(7) 2-Methoxy-6-all-trans-polyprenyl-1,4-benzoquinol => 5-Methoxy-2-methyl-3-(all-trans-polyprenyl)benzene-1,4-diol. S-Adenosyl-L-methionine + 2-Methoxy-6-all-trans-polyprenyl-1,4-benzoquinol <=> S-Adenosyl-L-homocysteine + 5-Methoxy-2-methyl-3-(all-trans-polyprenyl)benzene-1,4-diol (R09737, EC 2.1.1.201). Catalysed by demethylmenaquinone methyltransferase / 2-methoxy-6-polyprenyl-1,4-benzoquinol methylase: K788_0008398.
(8) 5-Methoxy-2-methyl-3-(all-trans-polyprenyl)benzene-1,4-diol => 3-Demethylubiquinol. 5-Methoxy-2-methyl-3-(all-trans-polyprenyl)benzene-1,4-diol + Reduced acceptor + Oxygen <=> 3-Demethylubiquinol + Acceptor + H2O (R12067, EC 1.14.99.60). Catalysed by 3-demethoxyubiquinol 3-hydroxylase: K788_0006806.
(9) 3-Demethylubiquinol => Ubiquinol. S-Adenosyl-L-methionine + 3-Demethylubiquinol <=> S-Adenosyl-L-homocysteine + Ubiquinol (R12657, EC 2.1.1.64). Catalysed by 2-polyprenyl-6-hydroxyphenyl methylase / 3-demethylubiquinone-9 3-methyltransferase: K788_0003372.

NAD biosynthesis, aspartate => quinolinate => NAD (module M00115, complete in this genome)
(1) L-Aspartate => Iminoaspartate. L-Aspartate + Oxygen <=> Iminoaspartate + Hydrogen peroxide (R00481, EC 1.4.3.16). Catalysed by L-aspartate oxidase: K788_0005875. Alternatively: L-Aspartate + NAD+ <=> Iminoaspartate + NADH + H+ (R07410, EC 1.4.1.21). Catalysed by aspartate dehydrogenase: K788_0000827. Alternatively: L-Aspartate + NADP+ <=> Iminoaspartate + NADPH + H+ (R07407, EC 1.4.1.21). Catalysed by aspartate dehydrogenase: K788_0000827.
(2) Iminoaspartate => Quinolinate. Quinolinate + 2 H2O + Orthophosphate <=> Iminoaspartate + Glycerone phosphate (R04292, EC 2.5.1.72). Catalysed by quinolinate synthase: K788_0005877.
(3) Quinolinate => Nicotinate D-ribonucleotide. Nicotinate D-ribonucleotide + Diphosphate + CO2 <=> Quinolinate + 5-Phospho-alpha-D-ribose 1-diphosphate (R03348, EC 2.4.2.19). Catalysed by nicotinate-nucleotide pyrophosphorylase (carboxylating): K788_0005876.
(4) Nicotinate D-ribonucleotide => Deamino-NAD+. ATP + Nicotinate D-ribonucleotide <=> Diphosphate + Deamino-NAD+ (R03005, EC 2.7.7.18). Catalysed by nicotinate-nucleotide adenylyltransferase: K788_0006650.
(5) Deamino-NAD+ => NAD+. ATP + Deamino-NAD+ + Ammonia <=> AMP + Diphosphate + NAD+ (R00189, EC 6.3.1.5). Catalysed by NAD+ synthase: K788_0008324. Alternatively: ATP + Deamino-NAD+ + L-Glutamine + H2O <=> AMP + Diphosphate + NAD+ + L-Glutamate (R00257, EC 6.3.5.1). Catalysed by NAD+ synthase (glutamine-hydrolysing): K788_0006547.

Tetrahydrofolate biosynthesis, GTP => THF (module M00126, complete in this genome)
(1) GTP => Formamidopyrimidine nucleoside triphosphate. GTP + H2O <=> Formamidopyrimidine nucleoside triphosphate (R00428, EC 3.5.4.16). Catalysed by GTP cyclohydrolase IA: K788_0007691; GTP cyclohydrolase IB: K788_0000377.
(2) Formamidopyrimidine nucleoside triphosphate => 2,5-Diaminopyrimidine nucleoside triphosphate. Formamidopyrimidine nucleoside triphosphate + H2O <=> 2,5-Diaminopyrimidine nucleoside triphosphate + Formate (R05046, EC 3.5.4.16). Catalysed by GTP cyclohydrolase IA: K788_0007691; GTP cyclohydrolase IB: K788_0000377.
(3) 2,5-Diaminopyrimidine nucleoside triphosphate <=> 2,5-Diamino-6-(5'-triphosphoryl-3',4'-trihydroxy-2'-oxopentyl)-amino-4-oxopyrimidine (R05048, EC 3.5.4.16). Catalysed by GTP cyclohydrolase IA: K788_0007691; GTP cyclohydrolase IB: K788_0000377.
(4) 2,5-Diamino-6-(5'-triphosphoryl-3',4'-trihydroxy-2'-oxopentyl)-amino-4-oxopyrimidine => 7,8-Dihydroneopterin 3'-triphosphate. 7,8-Dihydroneopterin 3'-triphosphate + H2O <=> 2,5-Diamino-6-(5'-triphosphoryl-3',4'-trihydroxy-2'-oxopentyl)-amino-4-oxopyrimidine (R04639, EC 3.5.4.16). Catalysed by GTP cyclohydrolase IA: K788_0007691; GTP cyclohydrolase IB: K788_0000377.
(5) 7,8-Dihydroneopterin 3'-triphosphate => Dihydroneopterin phosphate. 7,8-Dihydroneopterin 3'-triphosphate + H2O <=> Dihydroneopterin phosphate + Diphosphate (R04638, EC 3.6.1.67). Catalysed by dihydroneopterin triphosphate diphosphatase: K788_0008389.
(6) Dihydroneopterin phosphate => 7,8-Dihydroneopterin. Reaction R04621. No gene is listed for this step.
(7) 7,8-Dihydroneopterin => 6-(Hydroxymethyl)-7,8-dihydropterin. 7,8-Dihydroneopterin <=> Glycolaldehyde + 6-(Hydroxymethyl)-7,8-dihydropterin (R03504, EC 4.1.2.25). Catalysed by 7,8-dihydroneopterin aldolase/epimerase/oxygenase: K788_0001559, K788_0007187, K788_0008485, K788_0008562.
(8) 6-(Hydroxymethyl)-7,8-dihydropterin => 6-Hydroxymethyl-7,8-dihydropterin diphosphate. ATP + 6-(Hydroxymethyl)-7,8-dihydropterin <=> AMP + 6-Hydroxymethyl-7,8-dihydropterin diphosphate (R03503, EC 2.7.6.3). Catalysed by 2-amino-4-hydroxy-6-hydroxymethyldihydropteridine diphosphokinase: K788_0004867.
(9) From the product of step 7: 6-(Hydroxymethyl)-7,8-dihydropterin => Dihydropteroate. 6-(Hydroxymethyl)-7,8-dihydropterin + 4-Aminobenzoate <=> Dihydropteroate + H2O (R03066, EC 2.5.1.15). Catalysed by dihydropteroate synthase: K788_0005596.
(10) From the product of step 8: 6-Hydroxymethyl-7,8-dihydropterin diphosphate => Dihydropteroate. 6-Hydroxymethyl-7,8-dihydropterin diphosphate + 4-Aminobenzoate <=> Diphosphate + Dihydropteroate (R03067, EC 2.5.1.15). Catalysed by dihydropteroate synthase: K788_0005596.
(11) Dihydropteroate => Dihydrofolate. ATP + Dihydropteroate + L-Glutamate <=> ADP + Orthophosphate + Dihydrofolate (R02237, EC 6.3.2.12, 6.3.2.17). Catalysed by dihydrofolate synthase / folylpolyglutamate synthase: K788_0000970.
(12) Dihydrofolate <=> Tetrahydrofolate. Tetrahydrofolate + NAD+ <=> Dihydrofolate + NADH + H+ (R00936, EC 1.5.1.3). Catalysed by dihydrofolate reductase: K788_0003418. Alternatively: Tetrahydrofolate + NADP+ <=> Dihydrofolate + NADPH + H+ (R00939, EC 1.5.1.3). Catalysed by dihydrofolate reductase: K788_0003418.

Pyrimidine ribonucleotide biosynthesis, UMP => UDP/UTP,CDP/CTP (module M00052, complete in this genome)
(1) UMP <=> UDP. ATP + UMP <=> ADP + UDP (R00158, EC 2.7.4.22). Catalysed by uridylate kinase: K788_0003780.
(2) UDP <=> UTP. ATP + UDP <=> ADP + UTP (R00156, EC 2.7.4.6). Catalysed by nucleoside-diphosphate kinase: K788_0007517.
(3) UTP => CTP. ATP + UTP + Ammonia <=> ADP + Orthophosphate + CTP (R00571, EC 6.3.4.2). Catalysed by CTP synthase: K788_0007500. Alternatively: ATP + UTP + L-Glutamine + H2O <=> ADP + Orthophosphate + CTP + L-Glutamate (R00573, EC 6.3.4.2). Catalysed by CTP synthase: K788_0007500.
(4) CTP <=> CDP. ATP + CDP <=> ADP + CTP (R00570, EC 2.7.4.6). Catalysed by nucleoside-diphosphate kinase: K788_0007517.

Pantothenate biosynthesis, valine/L-aspartate => pantothenate (module M00119, complete in this genome)
(1) L-Valine <=> 3-Methyl-2-oxobutanoic acid. L-Valine + 2-Oxoglutarate <=> 3-Methyl-2-oxobutanoic acid + L-Glutamate (R01214, EC 2.6.1.42). Catalysed by branched-chain amino acid aminotransferase: K788_0006735.
(2) 3-Methyl-2-oxobutanoic acid => 2-Dehydropantoate. 5,10-Methylenetetrahydrofolate + 3-Methyl-2-oxobutanoic acid + H2O <=> Tetrahydrofolate + 2-Dehydropantoate (R01226, EC 2.1.2.11). Catalysed by 3-methyl-2-oxobutanoate hydroxymethyltransferase: K788_0004865.
(3) 2-Dehydropantoate => (R)-Pantoate. (R)-Pantoate + NADP+ <=> 2-Dehydropantoate + NADPH + H+ (R02472, EC 1.1.1.169). Catalysed by 2-dehydropantoate 2-reductase: K788_0000337, K788_0000584, K788_0001605, K788_00016400, K788_0005088, K788_0005256, K788_0008147.
(4) New starting compound: L-Aspartate => beta-Alanine. L-Aspartate <=> beta-Alanine + CO2 (R00489, EC 4.1.1.11). Catalysed by aspartate 1-decarboxylase: K788_00040505.
(5) (R)-Pantoate + beta-Alanine => Pantothenate. ATP + (R)-Pantoate + beta-Alanine <=> AMP + Diphosphate + Pantothenate (R02473, EC 6.3.2.1). Catalysed by pantoate--beta-alanine ligase: K788_00040510.

Coenzyme A biosynthesis, pantothenate => CoA (module M00120, complete in this genome)
(1) Pantothenate => D-4'-Phosphopantothenate. ATP + Pantothenate <=> ADP + D-4'-Phosphopantothenate (R03018, EC 2.7.1.33). Catalysed by type III pantothenate kinase: K788_0004117.
(2) D-4'-Phosphopantothenate => (R)-4'-Phosphopantothenoyl-L-cysteine. CTP + D-4'-Phosphopantothenate + L-Cysteine <=> CMP + Diphosphate + (R)-4'-Phosphopantothenoyl-L-cysteine (R04231, EC 6.3.2.5). Catalysed by phosphopantothenoylcysteine decarboxylase / phosphopantothenate---cysteine ligase: K788_0005887.
(3) (R)-4'-Phosphopantothenoyl-L-cysteine => Pantetheine 4'-phosphate. (R)-4'-Phosphopantothenoyl-L-cysteine <=> Pantetheine 4'-phosphate + CO2 (R03269, EC 4.1.1.36). Catalysed by phosphopantothenoylcysteine decarboxylase / phosphopantothenate---cysteine ligase: K788_0005887.
(4) Pantetheine 4'-phosphate => Dephospho-CoA. ATP + Pantetheine 4'-phosphate <=> Diphosphate + Dephospho-CoA (R03035, EC 2.7.7.3). Catalysed by pantetheine-phosphate adenylyltransferase: K788_0004027.
(5) Dephospho-CoA => CoA. ATP + Dephospho-CoA <=> ADP + CoA (R00130, EC 2.7.1.24). Catalysed by dephospho-CoA kinase: K788_0006830.

Biotin biosynthesis, pimeloyl-ACP/CoA => biotin (module M00123, complete in this genome)
(1) Pimeloyl-[acyl-carrier protein] => 8-Amino-7-oxononanoate. Pimeloyl-[acyl-carrier protein] + L-Alanine <=> 8-Amino-7-oxononanoate + Acyl-carrier protein + CO2 (R10124, EC 2.3.1.47). Catalysed by 8-amino-7-oxononanoate synthase: K788_0004151.
(2) New starting compound: Pimeloyl-CoA => 8-Amino-7-oxononanoate. Pimeloyl-CoA + L-Alanine <=> 8-Amino-7-oxononanoate + CoA + CO2 (R03210, EC 2.3.1.47). Catalysed by 8-amino-7-oxononanoate synthase: K788_0004151.
(3) 8-Amino-7-oxononanoate => 7,8-Diaminononanoate. S-Adenosyl-L-methionine + 8-Amino-7-oxononanoate <=> S-Adenosyl-4-methylthio-2-oxobutanoate + 7,8-Diaminononanoate (R03231, EC 2.6.1.62). Catalysed by adenosylmethionine---8-amino-7-oxononanoate aminotransferase: K788_0004150.
(4) 7,8-Diaminononanoate => Dethiobiotin. ATP + 7,8-Diaminononanoate + CO2 <=> ADP + Orthophosphate + Dethiobiotin (R03182, EC 6.3.3.3). Catalysed by dethiobiotin synthetase: K788_0004152.
(5) Dethiobiotin => Biotin. Dethiobiotin + Sulfur donor + 2 S-Adenosyl-L-methionine + 2 e- + 2 H+ <=> Biotin + 2 L-Methionine + 2 5'-Deoxyadenosine (R01078, EC 2.8.1.6). Catalysed by biotin synthase: K788_0004153.

Molybdenum cofactor biosynthesis, GTP => molybdenum cofactor (module M00880, complete in this genome)
(1) GTP => (8S)-3',8-Cyclo-7,8-dihydroguanosine 5'-triphosphate. GTP + S-Adenosyl-L-methionine + Reduced acceptor <=> (8S)-3',8-Cyclo-7,8-dihydroguanosine 5'-triphosphate + 5'-Deoxyadenosine + L-Methionine + Acceptor (R09394, EC 4.1.99.22). Catalysed by GTP 3',8-cyclase: K788_0005531.
(2) (8S)-3',8-Cyclo-7,8-dihydroguanosine 5'-triphosphate => Precursor Z. (8S)-3',8-Cyclo-7,8-dihydroguanosine 5'-triphosphate + H2O <=> Precursor Z + Diphosphate (R11372, EC 4.6.1.17). Catalysed by cyclic pyranopterin monophosphate synthase: K788_0006743.
(3) Precursor Z => Molybdopterin. Precursor Z + 2 Thiocarboxy-[sulfur-carrier protein] <=> Molybdopterin + 2 Sulfur-carrier protein (R09395, EC 2.8.1.12). Catalysed by molybdopterin synthase catalytic subunit: K788_0007930.
(4) Molybdopterin => Adenylated molybdopterin. ATP + Molybdopterin <=> Diphosphate + Adenylated molybdopterin (R09726, EC 2.7.7.75). Catalysed by molybdopterin adenylyltransferase: K788_0003415.
(5) Adenylated molybdopterin => Molybdoenzyme molybdenum cofactor. Adenylated molybdopterin + Molybdate <=> Molybdoenzyme molybdenum cofactor + AMP + H2O (R09735, EC 2.10.1.1). Catalysed by molybdopterin molybdotransferase: K788_0005529, K788_0007070, K788_0007928.

Adenine ribonucleotide biosynthesis, IMP => ADP,ATP (module M00049, complete in this genome)
(1) IMP => N6-(1,2-Dicarboxyethyl)-AMP. GTP + IMP + L-Aspartate <=> GDP + Orthophosphate + N6-(1,2-Dicarboxyethyl)-AMP (R01135, EC 6.3.4.4). Catalysed by adenylosuccinate synthase: K788_0007532.
(2) N6-(1,2-Dicarboxyethyl)-AMP => AMP. N6-(1,2-Dicarboxyethyl)-AMP <=> Fumarate + AMP (R01083, EC 4.3.2.2). Catalysed by adenylosuccinate lyase: K788_0004778.
(3) AMP => ADP. ATP + AMP <=> 2 ADP (R00127, EC 2.7.4.3). Catalysed by adenylate kinase: K788_0005952.
(4) ADP => ATP. ATP + NDP <=> ADP + Nucleoside triphosphate (R00331, EC 2.7.4.6). Catalysed by nucleoside-diphosphate kinase: K788_0007517.

Lipoic acid biosynthesis, plants and bacteria, octanoyl-ACP => dihydrolipoyl-E2/H (module M00881, complete in this genome)
(1) Octanoyl-[acp] => [Lipoyl-carrier protein E2]-N6-octanoyl-L-lysine. Octanoyl-[acp] + Lipoyl-carrier protein E2 <=> [Lipoyl-carrier protein E2]-N6-octanoyl-L-lysine + Acyl-carrier protein (R12427, EC 2.3.1.181). Catalysed by lipoyl(octanoyl) transferase: K788_0004103.
(2) [Lipoyl-carrier protein E2]-N6-octanoyl-L-lysine => Enzyme N6-(dihydrolipoyl)lysine. [Lipoyl-carrier protein E2]-N6-octanoyl-L-lysine + [Fe-S] cluster scaffold protein carrying a [4Fe-4S]2+ cluster + 2 S-Adenosyl-L-methionine + 2 Reduced [2Fe-2S] ferredoxin + 8 H+ <=> Enzyme N6-(dihydrolipoyl)lysine + [Fe-S] cluster scaffold protein + 2 Hydrogen sulfide + 4 Fe2+ + 2 L-Methionine + 2 5'-Deoxyadenosine + 2 Oxidized [2Fe-2S] ferredoxin (R12423, EC 2.8.1.8). Catalysed by lipoyl synthase: K788_0000005, K788_0004102.
(3) From the substrate of step 1: Octanoyl-[acp] => [Glycine cleavage system H]-N6-octanoyl-L-lysine. Octanoyl-[acp] + Glycine cleavage system H <=> [Glycine cleavage system H]-N6-octanoyl-L-lysine + Acyl-carrier protein (R12428, EC 2.3.1.181). Catalysed by lipoyl(octanoyl) transferase: K788_0004103.
(4) [Glycine cleavage system H]-N6-octanoyl-L-lysine => Dihydrolipoylprotein. [Glycine cleavage system H]-N6-octanoyl-L-lysine + [Fe-S] cluster scaffold protein carrying a [4Fe-4S]2+ cluster + 2 S-Adenosyl-L-methionine + 2 Reduced [2Fe-2S] ferredoxin + 8 H+ <=> Dihydrolipoylprotein + [Fe-S] cluster scaffold protein + 2 Hydrogen sulfide + 4 Fe2+ + 2 L-Methionine + 2 5'-Deoxyadenosine + 2 Oxidized [2Fe-2S] ferredoxin (R12424, EC 2.8.1.8). Catalysed by lipoyl synthase: K788_0000005, K788_0004102.

Glutathione biosynthesis, glutamate => glutathione (module M00118, complete in this genome)
(1) L-Glutamate => gamma-L-Glutamyl-L-cysteine. ATP + L-Glutamate + L-Cysteine <=> ADP + Orthophosphate + gamma-L-Glutamyl-L-cysteine (R00894, EC 6.3.2.2). Catalysed by glutamate---cysteine ligase: K788_0003560, K788_0004084.
(2) gamma-L-Glutamyl-L-cysteine => Glutathione. ATP + gamma-L-Glutamyl-L-cysteine + Glycine <=> ADP + Orthophosphate + Glutathione (R00497, EC 6.3.2.3). Catalysed by glutathione synthase: K788_0004083.

Cobalamin biosynthesis, anaerobic, uroporphyrinogen III => sirohydrochlorin => cobyrinate a,c-diamide (module M00924, partly present)
(1) Uroporphyrinogen III => Precorrin 2. 2 S-Adenosyl-L-methionine + Uroporphyrinogen III <=> 2 S-Adenosyl-L-homocysteine + Precorrin 2 (R03194, EC 2.1.1.107). Catalysed by uroporphyrin-III C-methyltransferase: K788_0002794, K788_0005165, K788_0008373; uroporphyrinogen III methyltransferase / synthase: K788_0008099.
(2) Precorrin 2 => Sirohydrochlorin. Reaction R03947. No gene is listed for this step.
(3) Sirohydrochlorin => Cobalt-sirohydrochlorin. Sirohydrochlorin + Cobalt ion <=> Cobalt-sirohydrochlorin + 2 H+ (R05807, EC 4.99.1.3). Catalysed by sirohydrochlorin cobaltochelatase: K788_0008048.
(4) Cobalt-sirohydrochlorin => Cobalt-factor III. Cobalt-sirohydrochlorin + S-Adenosyl-L-methionine <=> Cobalt-factor III + S-Adenosyl-L-homocysteine (R05808, EC 2.1.1.151). Catalysed by precorrin-2/cobalt-factor-2 C20-methyltransferase: K788_0002805.
(5) Cobalt-factor III => Cobalt-precorrin 4. S-Adenosyl-L-methionine + Cobalt-factor III + Reduced acceptor <=> S-Adenosyl-L-homocysteine + Cobalt-precorrin 4 + Acceptor (R11580, EC 2.1.1.272). Catalysed by cobalt-precorrin 5A hydrolase / cobalt-factor III methyltransferase / precorrin-3B C17-methyltransferase: K788_0002804.
(6) Cobalt-precorrin 4 => Cobalt-precorrin 5A. Cobalt-precorrin 4 + S-Adenosyl-L-methionine <=> Cobalt-precorrin 5A + S-Adenosyl-L-homocysteine (R05810, EC 2.1.1.271). Catalysed by precorrin-4/cobalt-precorrin-4 C11-methyltransferase: K788_0002811.
(7) Cobalt-precorrin 5A => Cobalt-precorrin 5B. Cobalt-precorrin 5A + H2O <=> Cobalt-precorrin 5B + Acetaldehyde (R07772, EC 3.7.1.12). Catalysed by cobalt-precorrin 5A hydrolase: K788_0002793; cobalt-precorrin 5A hydrolase / cobalt-factor III methyltransferase / precorrin-3B C17-methyltransferase: K788_0002804.
(8) Cobalt-precorrin 5B => Cobalt-precorrin 6. Cobalt-precorrin 5B + S-Adenosyl-L-methionine <=> Cobalt-precorrin 6 + S-Adenosyl-L-homocysteine (R07773, EC 2.1.1.195). Catalysed by cobalt-precorrin-5B (C1)-methyltransferase: K788_0002809.
(9) Cobalt-precorrin 6 => Cobalt-dihydro-precorrin 6. Cobalt-precorrin 6 + NADH + H+ <=> Cobalt-dihydro-precorrin 6 + NAD+ (R05812, EC 1.3.1.106). Catalysed by precorrin-6A/cobalt-precorrin-6A reductase: K788_0002810.
(10) Cobalt-dihydro-precorrin 6 => Cobalt-precorrin 7. Cobalt-dihydro-precorrin 6 + S-Adenosyl-L-methionine <=> Cobalt-precorrin 7 + S-Adenosyl-L-homocysteine + CO2 (R07774, EC 2.1.1.196). Catalysed by precorrin-6B C5,15-methyltransferase / cobalt-precorrin-6B C5,C15-methyltransferase: K788_0002808.
(11) Cobalt-precorrin 7 => Cobalt-precorrin 8. Cobalt-precorrin 7 + S-Adenosyl-L-methionine <=> Cobalt-precorrin 8 + S-Adenosyl-L-homocysteine (R07775, EC 2.1.1.289). Catalysed by precorrin-6B C5,15-methyltransferase / cobalt-precorrin-6B C5,C15-methyltransferase: K788_0002808.
(12) Cobalt-precorrin 8 <=> Cobyrinate (R05814, EC 5.4.99.60). Catalysed by precorrin-8X/cobalt-precorrin-8 methylmutase: K788_0002806.
(13) Cobyrinate => Cob(II)yrinate a,c diamide. Cobyrinate + 2 L-Glutamine + 2 ATP + 2 H2O <=> Cob(II)yrinate a,c diamide + 2 L-Glutamate + 2 ADP + 2 Orthophosphate (R05815, EC 6.3.5.11). Catalysed by cobyrinic acid a,c-diamide synthase: K788_0002791.

Cobalamin biosynthesis, aerobic, uroporphyrinogen III => precorrin 2 => cobyrinate a,c-diamide (module M00925, partly present)
(1) Uroporphyrinogen III => Precorrin 2. Reaction R03194 (K788_0002794, K788_0005165, K788_0008373, K788_0008099), as in step 1 of module M00924.
(2) Precorrin 2 => Precorrin 3A. S-Adenosyl-L-methionine + Precorrin 2 <=> S-Adenosyl-L-homocysteine + Precorrin 3A + H+ (R03948, EC 2.1.1.130). Catalysed by precorrin-2/cobalt-factor-2 C20-methyltransferase: K788_0002805.
(3) Precorrin 3A => Precorrin 3B. Precorrin 3A + Oxygen + NADH + H+ <=> Precorrin 3B + NAD+ + H2O (R05217, EC 1.14.13.83). Catalysed by precorrin-3B synthase: K788_0002807.
(4) Precorrin 3B => Precorrin 4. S-Adenosyl-L-methionine + Precorrin 3B <=> S-Adenosyl-L-homocysteine + Precorrin 4 (R05180, EC 2.1.1.131). Catalysed by cobalt-precorrin 5A hydrolase / cobalt-factor III methyltransferase / precorrin-3B C17-methyltransferase: K788_0002804.
(5) Precorrin 4 => Precorrin 5. S-Adenosyl-L-methionine + Precorrin 4 <=> S-Adenosyl-L-homocysteine + Precorrin 5 (R05181, EC 2.1.1.133). Catalysed by precorrin-4/cobalt-precorrin-4 C11-methyltransferase: K788_0002811.
(6) Precorrin 5 => Precorrin 6X. Reaction R05219. No gene is listed for this step.
(7) Precorrin 6X => Precorrin 6Y. Precorrin 6Y + NADP+ <=> Precorrin 6X + NADPH + H+ (R05150, EC 1.3.1.54). Catalysed by precorrin-6A/cobalt-precorrin-6A reductase: K788_0002810.
(8) Precorrin 6Y => Precorrin 8X. 2 S-Adenosyl-L-methionine + Precorrin 6Y <=> 2 S-Adenosyl-L-homocysteine + Precorrin 8X + CO2 (R05149, EC 2.1.1.132). Catalysed by precorrin-6B C5,15-methyltransferase / cobalt-precorrin-6B C5,C15-methyltransferase: K788_0002808.
